One subsystem of KBase model GCF_000332735.1, a genome-scale metabolic model of Staphylococcus warneri SG1: 3 reactions and 3 genes.
The model file names no subsystems; reactions are grouped by the subsystem or pathway that their identifiers have in BiGG, VMH, KEGG or MetaCyc, so a group may be only a fragment of its pathway.

1. UDP-N-acetylmuramate:L-alanine ligase (ADP-forming), EC 6.3.2.8
   ATP + L-Alanine + UDP-MurNAc -> ADP + Phosphate + H+ + UDP-N-acetylmuramoyl-L-alanine  (cytosol)
   Genes: A284_RS17640

2. UDP-N-acetylmuramoyl-L-alanine:D-glutamate ligase(ADP-forming), EC 6.3.2.9
   ATP + D-Glutamate + UDP-N-acetylmuramoyl-L-alanine -> ADP + Phosphate + H+ + UDP-N-acetylmuramoyl-L-alanyl-D-glutamate  (cytosol)
   Genes: A284_RS20230

3. glutamate racemase, EC 5.1.1.3
   L-Glutamate <-> D-Glutamate  (cytosol)
   Genes: A284_RS20650

Genes: A284_RS17640, A284_RS20230, A284_RS20650

Subsystem: D-Glutamine and D-glutamate metabolism